One subsystem of Lactobacillus salivarius strain gul1 (Tjmoutinho/Lactobacillus), a genome-scale metabolic model of Ligilactobacillus salivarius: 8 reactions and 7 genes.
The model file names no subsystems; reactions are grouped by the subsystem or pathway that their identifiers have in BiGG, VMH, KEGG or MetaCyc, so a group may be only a fragment of its pathway.

- H2O + Nicotinamide -> NH3 + Niacin in the cytosol. Nicotinamide amidohydrolase (EC 3.5.1.19, 3.5.1.4), encoded by 1624__SBML_DOT9SBML_DOT__peg_._314.
- PPi + Nicotinate ribonucleotide <-> PRPP + Niacin in the cytosol. Nicotinate D-ribonucleotide:diphosphate phosphoribosyltransferase (EC 2.4.2.11), encoded by 1624__SBML_DOT9SBML_DOT__peg_._1984.
- H+ + PRPP + Quinolinate -> CO2 + PPi + Nicotinate ribonucleotide in the cytosol. Nicotinate-nucleotide:pyrophosphate phosphoribosyltransferase (carboxylating) (EC 2.4.2.19), encoded by 1624__SBML_DOT9SBML_DOT__peg_._122.
- ATP + Nicotinate ribonucleotide <-> PPi + Deamido-NAD in the cytosol. ATP:nicotinamide-nucleotide adenylyltransferase (EC 2.7.7.1, 2.7.7.18), encoded by 1624__SBML_DOT9SBML_DOT__peg_._1317 or 1624__SBML_DOT9SBML_DOT__peg_._1317.
- ATP + NH3 + Deamido-NAD -> NAD + PPi + AMP + 2 H+ in the cytosol. deamido-NAD+:ammonia ligase (AMP-forming) (EC 6.3.1.5, 6.3.5.1), encoded by 1624__SBML_DOT9SBML_DOT__peg_._1983.
- ATP + N-Ribosylnicotinamide <-> ADP + H+ + Nicotinamide ribonucleotide in the cytosol. ATP:N-ribosylnicotinamide 5'-phosphotransferase (EC 2.7.1.22), encoded by 1624__SBML_DOT9SBML_DOT__peg_._1388.
- ATP + Nicotinamide ribonucleotide <-> NAD + PPi in the cytosol. ATP:nicotinamide-nucleotide adenylyltransferase (EC 2.7.7.1, 2.7.7.18), encoded by 1624__SBML_DOT9SBML_DOT__peg_._1317.
- ATP + NAD <-> NADP + ADP + H+ in the cytosol. ATP:NAD+ 2'-phosphotransferase (EC 2.7.1.23), encoded by 1624__SBML_DOT9SBML_DOT__peg_._117.

Genes: 1624__SBML_DOT9SBML_DOT__peg_._122, 1624__SBML_DOT9SBML_DOT__peg_._314, 1624__SBML_DOT9SBML_DOT__peg_._1317, 1624__SBML_DOT9SBML_DOT__peg_._1984, 1624__SBML_DOT9SBML_DOT__peg_._1388, 1624__SBML_DOT9SBML_DOT__peg_._117, 1624__SBML_DOT9SBML_DOT__peg_._1983

Subsystem: Nicotinate and nicotinamide metabolism